Heme synthesis in Escherichia coli KTE211
Subsystem of AGORA2 Escherichia coli KTE211, a genome-scale metabolic model of Escherichia coli KTE211, version 2.01. It holds 9 reactions and 11 genes.

reaction | equation | compartment | EC | gene rule | PMID
FCLTc: Ferrochelatase, Cytosol | Fe2+ + Protoporphyrin -> 2 H+ + Protoheme | cytosol | - | A15W_RS17695 | -
HEMEOS: Heme O synthase | Farnesyl diphosphate + H2O + Protoheme -> Heme O + Diphosphate | cytosol | 2.5.1.- | A15W_RS17925 | -
G1SAT: glutamate-1-semialdehyde aminotransferase | L-Glutamate 1-semialdehyde <-> 5-Amino-4-oxopentanoate | cytosol | 5.4.3.8 | A15W_RS19740 | -
PPBNGS: Porphobilinogen Synthase | 2 5-Amino-4-oxopentanoate -> 2 H2O + H+ + Porphobilinogen | cytosol | 4.2.1.24 | A15W_RS18195 | -
HMBS: Hydroxymethylbilane Synthase | H2O + 4 Porphobilinogen -> Hydroxymethylbilane + 4 Ammonium | cytosol | 2.5.1.61, 4.3.1.8 | A15W_RS01215 | -
UPP3S: Uroporphyrinogen-Iii Synthase | Hydroxymethylbilane -> H2O + Uroporphyrinogen III | cytosol | 4.2.1.75 | (A15W_RS01220 or WP_000026072.1) or (WP_001275883.1 or A15W_RS18325) | -
UPPDC1: Uroporphyrinogen Decarboxylase (Uroporphyrinogen Iii) | 4 H+ + Uroporphyrinogen III -> 4 CO2 + Coproporphyrinogen III | cytosol | 4.1.1.37 | A15W_RS00105 | -
CPPPGO: Coproporphyrinogen Oxidase (O2 Required) | Coproporphyrinogen III + 2 H+ + O2 -> 2 CO2 + 2 H2O + Protoporphyrinogen IX | cytosol | 1.3.3.3 | A15W_RS08560 | -
UPPDC2b: uroporphyrinogen decarboxylase (uroporphyrinogen I) | UroporphyrinogenI + 4 H+ -> 4 CO2 + Coproporphyrinogen I | cytosol | 4.1.1.37 | A15W_RS00105 | -

Genes: A15W_RS08560, A15W_RS17695, A15W_RS19740, A15W_RS17925, A15W_RS01215, A15W_RS18195, A15W_RS01220, WP_000026072.1, WP_001275883.1, A15W_RS18325, A15W_RS00105